# Cardiolipin Biosynthesis CL(18:1(9Z)/16:1(9Z)/18:0/18:0) (SMP0652148)

Organism: Rattus norvegicus
Category: Metabolite Pathway / Metabolic
Propagated by homology from SMP0214266

## Description
Cardiolipin (CL) is an important component of the inner mitochondrial membrane where it constitutes about 20% of the total lipid composition. It is essential for the optimal function of numerous enzymes that are involved in mitochondrial energy metabolism (Wikipedia). Cardiolipin biosynthesis occurs mainly in the mitochondria, but there also exists an alternative synthesis route for CDP-diacylglycerol that takes place in the endoplasmic reticulum. This second route may supplement this pathway. All membrane-localized enzymes are coloured dark green in the image. First, dihydroxyacetone phosphate (or glycerone phosphate) from glycolysis is used by the cytosolic enzyme glycerol-3-phosphate dehydrogenase [NAD(+)] to synthesize sn-glycerol 3-phosphate. Second, the mitochondrial outer membrane enzyme glycerol-3-phosphate acyltransferase esterifies an acyl-group to the sn-1 position of sn-glycerol 3-phosphate to form 1-acyl-sn-glycerol 3-phosphate (lysophosphatidic acid or LPA). Third, the enzyme 1-acyl-sn-glycerol-3-phosphate acyltransferase converts LPA into phosphatidic acid (PA or 1,2-diacyl-sn-glycerol 3-phosphate) by esterifying an acyl-group to the sn-2 position of the glycerol backbone. PA is then transferred to the inner mitochondrial membrane to continue cardiolipin synthesis. Fourth, magnesium-dependent phosphatidate cytidylyltransferase catalyzes the conversion of PA into CDP-diacylglycerol. Fifth, CDP-diacylglycerol--glycerol-3-phosphate 3-phosphatidyltransferase synthesizes phosphatidylglycerophosphate (PGP). Sixth, phosphatidylglycerophosphatase and protein-tyrosine phosphatase dephosphorylates PGP to form phosphatidylglycerol (PG). Last, cardiolipin synthase catalyzes the synthesis of cardiolipin by transferring a phosphatidyl group from a second CDP-diacylglycerol to PG. It requires a divalent metal cation cofactor.

## References
PMID 15057822, PMID 22673903, PMID 15489334, PMID 15632090